A KEGG organism pathway
Organism: Myxococcus sp. MxC21-1 (Prokaryotes > Bacteria > Myxococcota > Myxococcus) (part 1 of 7)
Genes are placed on KEGG's reference pathway by orthology. The organism may not use every step.

[Reaction sequence 1]
(1) Palmitoyl-CoA <=> trans-Hexadec-2-enoyl-CoA. Palmitoyl-CoA + FAD <=> trans-Hexadec-2-enoyl-CoA + FADH2 (R01279, EC 1.3.3.6, 1.3.8.7). Catalysed by acyl-CoA oxidase: QEG98_35875; acyl-CoA dehydrogenase: QEG98_16315, QEG98_32395, QEG98_32545.
(2) trans-Hexadec-2-enoyl-CoA <=> (S)-3-Hydroxyhexadecanoyl-CoA. (S)-3-Hydroxyhexadecanoyl-CoA <=> trans-Hexadec-2-enoyl-CoA + H2O (R04738, EC 4.2.1.17). Catalysed by 3-hydroxyacyl-CoA dehydrogenase / enoyl-CoA hydratase / 3-hydroxybutyryl-CoA epimerase: fadJ (QEG98_29545), QEG98_39130.
(3) (S)-3-Hydroxyhexadecanoyl-CoA <=> 3-Oxopalmitoyl-CoA. (S)-3-Hydroxyhexadecanoyl-CoA + NAD+ <=> 3-Oxopalmitoyl-CoA + NADH + H+ (R04737, EC 1.1.1.35). Catalysed by 3-hydroxyacyl-CoA dehydrogenase / enoyl-CoA hydratase / 3-hydroxybutyryl-CoA epimerase: fadJ, QEG98_39130; 3-hydroxyacyl-CoA dehydrogenase: QEG98_27855.
(4) 3-Oxopalmitoyl-CoA <=> Tetradecanoyl-CoA + Acetyl-CoA. Tetradecanoyl-CoA + Acetyl-CoA <=> CoA + 3-Oxopalmitoyl-CoA (R03991, EC 2.3.1.16). Catalysed by acetyl-CoA acyltransferase: fadI (QEG98_29550).
(5) Tetradecanoyl-CoA <=> trans-Tetradec-2-enoyl-CoA. Tetradecanoyl-CoA + FAD <=> trans-Tetradec-2-enoyl-CoA + FADH2 (R03990, EC 1.3.3.6, 1.3.8.7). Catalysed by acyl-CoA oxidase: QEG98_35875; acyl-CoA dehydrogenase: QEG98_16315, QEG98_32395, QEG98_32545.
(6) trans-Tetradec-2-enoyl-CoA <=> (S)-3-Hydroxytetradecanoyl-CoA. (S)-3-Hydroxytetradecanoyl-CoA <=> trans-Tetradec-2-enoyl-CoA + H2O (R04740, EC 4.2.1.17). Catalysed by 3-hydroxyacyl-CoA dehydrogenase / enoyl-CoA hydratase / 3-hydroxybutyryl-CoA epimerase: fadJ, QEG98_39130.
(7) (S)-3-Hydroxytetradecanoyl-CoA <=> 3-Oxotetradecanoyl-CoA. (S)-3-Hydroxytetradecanoyl-CoA + NAD+ <=> 3-Oxotetradecanoyl-CoA + NADH (R04739, EC 1.1.1.35). Catalysed by 3-hydroxyacyl-CoA dehydrogenase / enoyl-CoA hydratase / 3-hydroxybutyryl-CoA epimerase: fadJ, QEG98_39130; 3-hydroxyacyl-CoA dehydrogenase: QEG98_27855.
(8) 3-Oxotetradecanoyl-CoA <=> Lauroyl-CoA + Acetyl-CoA. Lauroyl-CoA + Acetyl-CoA <=> CoA + 3-Oxotetradecanoyl-CoA (R03858, EC 2.3.1.16). Catalysed by acetyl-CoA acyltransferase: fadI.
(9) Lauroyl-CoA <=> 2-trans-Dodecenoyl-CoA. Lauroyl-CoA + FAD <=> 2-trans-Dodecenoyl-CoA + FADH2 (R03857, EC 1.3.3.6, 1.3.8.7). Catalysed by acyl-CoA oxidase: QEG98_35875; acyl-CoA dehydrogenase: QEG98_16315, QEG98_32395, QEG98_32545.
(10) 2-trans-Dodecenoyl-CoA <=> (S)-3-Hydroxydodecanoyl-CoA. (S)-3-Hydroxydodecanoyl-CoA <=> 2-trans-Dodecenoyl-CoA + H2O (R04170, EC 4.2.1.17). Catalysed by 3-hydroxyacyl-CoA dehydrogenase / enoyl-CoA hydratase / 3-hydroxybutyryl-CoA epimerase: fadJ, QEG98_39130.
(11) (S)-3-Hydroxydodecanoyl-CoA <=> 3-Oxododecanoyl-CoA. (S)-3-Hydroxydodecanoyl-CoA + NAD+ <=> 3-Oxododecanoyl-CoA + NADH + H+ (R04741, EC 1.1.1.35). Catalysed by 3-hydroxyacyl-CoA dehydrogenase / enoyl-CoA hydratase / 3-hydroxybutyryl-CoA epimerase: fadJ, QEG98_39130; 3-hydroxyacyl-CoA dehydrogenase: QEG98_27855.
(12) 3-Oxododecanoyl-CoA <=> Decanoyl-CoA + Acetyl-CoA. Decanoyl-CoA + Acetyl-CoA <=> CoA + 3-Oxododecanoyl-CoA (R04742, EC 2.3.1.16). Catalysed by acetyl-CoA acyltransferase: fadI.
(13) Decanoyl-CoA <=> trans-Dec-2-enoyl-CoA. Decanoyl-CoA + FAD <=> trans-Dec-2-enoyl-CoA + FADH2 (R04754, EC 1.3.3.6, 1.3.8.7). Catalysed by acyl-CoA oxidase: QEG98_35875; acyl-CoA dehydrogenase: QEG98_16315, QEG98_32395, QEG98_32545.
(14) trans-Dec-2-enoyl-CoA <=> (S)-Hydroxydecanoyl-CoA. (S)-Hydroxydecanoyl-CoA <=> trans-Dec-2-enoyl-CoA + H2O (R04744, EC 4.2.1.17). Catalysed by 3-hydroxyacyl-CoA dehydrogenase / enoyl-CoA hydratase / 3-hydroxybutyryl-CoA epimerase: fadJ, QEG98_39130.
(15) (S)-Hydroxydecanoyl-CoA <=> 3-Oxodecanoyl-CoA. (S)-Hydroxydecanoyl-CoA + NAD+ <=> 3-Oxodecanoyl-CoA + NADH + H+ (R04743, EC 1.1.1.35). Catalysed by 3-hydroxyacyl-CoA dehydrogenase: QEG98_27855.
(16) 3-Oxodecanoyl-CoA <=> Octanoyl-CoA + Acetyl-CoA. Octanoyl-CoA + Acetyl-CoA <=> CoA + 3-Oxodecanoyl-CoA (R03778, EC 2.3.1.16). Catalysed by acetyl-CoA acyltransferase: fadI.
(17) Octanoyl-CoA <=> trans-Oct-2-enoyl-CoA. Octanoyl-CoA + FAD <=> trans-Oct-2-enoyl-CoA + FADH2 (R03777, EC 1.3.3.6, 1.3.8.7). Catalysed by acyl-CoA oxidase: QEG98_35875; acyl-CoA dehydrogenase: QEG98_16315, QEG98_32395, QEG98_32545.
(18) trans-Oct-2-enoyl-CoA <=> (S)-3-Hydroxyoctanoyl-CoA. (S)-3-Hydroxyoctanoyl-CoA <=> trans-Oct-2-enoyl-CoA + H2O (R04746, EC 4.2.1.17). Catalysed by 3-hydroxyacyl-CoA dehydrogenase / enoyl-CoA hydratase / 3-hydroxybutyryl-CoA epimerase: fadJ, QEG98_39130.
(19) (S)-3-Hydroxyoctanoyl-CoA <=> 3-Oxooctanoyl-CoA. (S)-3-Hydroxyoctanoyl-CoA + NAD+ <=> 3-Oxooctanoyl-CoA + NADH + H+ (R04745, EC 1.1.1.35). Catalysed by 3-hydroxyacyl-CoA dehydrogenase / enoyl-CoA hydratase / 3-hydroxybutyryl-CoA epimerase: fadJ, QEG98_39130; 3-hydroxyacyl-CoA dehydrogenase: QEG98_27855.
(20) 3-Oxooctanoyl-CoA <=> Hexanoyl-CoA + Acetyl-CoA. Hexanoyl-CoA + Acetyl-CoA <=> CoA + 3-Oxooctanoyl-CoA (R04747, EC 2.3.1.16). Catalysed by acetyl-CoA acyltransferase: fadI.
(21) Hexanoyl-CoA <=> trans-Hex-2-enoyl-CoA. Hexanoyl-CoA + FAD <=> trans-Hex-2-enoyl-CoA + FADH2 (R04751, EC 1.3.3.6, 1.3.8.1, 1.3.8.7). Catalysed by acyl-CoA oxidase: QEG98_35875; butyryl-CoA dehydrogenase: QEG98_20295; acyl-CoA dehydrogenase: QEG98_16315, QEG98_32395, QEG98_32545.
(22) trans-Hex-2-enoyl-CoA <=> (S)-Hydroxyhexanoyl-CoA. (S)-Hydroxyhexanoyl-CoA <=> trans-Hex-2-enoyl-CoA + H2O (R04749, EC 4.2.1.17). Catalysed by 3-hydroxyacyl-CoA dehydrogenase / enoyl-CoA hydratase / 3-hydroxybutyryl-CoA epimerase: fadJ, QEG98_39130.
(23) (S)-Hydroxyhexanoyl-CoA <=> 3-Oxohexanoyl-CoA. (S)-Hydroxyhexanoyl-CoA + NAD+ <=> 3-Oxohexanoyl-CoA + NADH + H+ (R04748, EC 1.1.1.35). Catalysed by 3-hydroxyacyl-CoA dehydrogenase / enoyl-CoA hydratase / 3-hydroxybutyryl-CoA epimerase: fadJ, QEG98_39130; 3-hydroxyacyl-CoA dehydrogenase: QEG98_27855.
(24) 3-Oxohexanoyl-CoA <=> Butanoyl-CoA + Acetyl-CoA. Acetyl-CoA + Butanoyl-CoA <=> CoA + 3-Oxohexanoyl-CoA (R01177, EC 2.3.1.16, 2.3.1.9). Catalysed by acetyl-CoA C-acetyltransferase: QEG98_20265, QEG98_39135; acetyl-CoA acyltransferase: fadI.
(25) Butanoyl-CoA <=> Crotonoyl-CoA. Butanoyl-CoA + FAD <=> FADH2 + Crotonoyl-CoA (R01175, EC 1.3.3.6, 1.3.8.1, 1.3.8.7). Catalysed by acyl-CoA oxidase: QEG98_35875; butyryl-CoA dehydrogenase: QEG98_20295; acyl-CoA dehydrogenase: QEG98_16315, QEG98_32395, QEG98_32545.
(26) Crotonoyl-CoA <=> (S)-3-Hydroxybutanoyl-CoA. (S)-3-Hydroxybutanoyl-CoA <=> Crotonoyl-CoA + H2O (R03026, EC 4.2.1.150, 4.2.1.17). Catalysed by short-chain-enoyl-CoA hydratase: QEG98_20305; 3-hydroxyacyl-CoA dehydrogenase / enoyl-CoA hydratase / 3-hydroxybutyryl-CoA epimerase: fadJ, QEG98_39130.
(27) (S)-3-Hydroxybutanoyl-CoA <=> Acetoacetyl-CoA. (S)-3-Hydroxybutanoyl-CoA + NAD+ <=> Acetoacetyl-CoA + NADH + H+ (R01975, EC 1.1.1.35). Catalysed by 3-hydroxyacyl-CoA dehydrogenase / enoyl-CoA hydratase / 3-hydroxybutyryl-CoA epimerase: fadJ, QEG98_39130; 3-hydroxyacyl-CoA dehydrogenase: QEG98_27855.
(28) Acetoacetyl-CoA <=> Acetyl-CoA. 2 Acetyl-CoA <=> CoA + Acetoacetyl-CoA (R00238, EC 2.3.1.16, 2.3.1.9). Catalysed by acetyl-CoA C-acetyltransferase: QEG98_20265, QEG98_39135; acetyl-CoA acyltransferase: fadI.

[Reaction sequence 2]
(1) alpha-D-Glucose <=> alpha-D-Glucose 6-phosphate. ATP + alpha-D-Glucose <=> ADP + alpha-D-Glucose 6-phosphate (R01786, EC 2.7.1.2). Catalysed by glucokinase: QEG98_05995.
(2) alpha-D-Glucose 6-phosphate <=> D-Fructose 6-phosphate (R13199, EC 5.3.1.9). Catalysed by glucose-6-phosphate isomerase: QEG98_38585.
(3) D-Fructose 6-phosphate <=> D-Fructose 1,6-bisphosphate. ATP + D-Fructose 6-phosphate <=> ADP + D-Fructose 1,6-bisphosphate (R00756, EC 2.7.1.11). Catalysed by 6-phosphofructokinase 2: QEG98_12530; ATP-dependent phosphofructokinase / diphosphate-dependent phosphofructokinase: QEG98_21430, QEG98_35600.
(4) D-Fructose 1,6-bisphosphate <=> Glycerone phosphate + D-Glyceraldehyde 3-phosphate (R01068, EC 4.1.2.13). Catalysed by fructose-bisphosphate aldolase, class I: QEG98_19995.
(5) Glycerone phosphate <=> D-Glyceraldehyde 3-phosphate. D-Glyceraldehyde 3-phosphate <=> Glycerone phosphate (R01015, EC 5.3.1.1). Catalysed by triosephosphate isomerase (TIM): tpiA (QEG98_15025).
(6) D-Glyceraldehyde 3-phosphate <=> 3-Phospho-D-glyceroyl phosphate. D-Glyceraldehyde 3-phosphate + Orthophosphate + NAD+ <=> 3-Phospho-D-glyceroyl phosphate + NADH + H+ (R01061, EC 1.2.1.12). Catalysed by glyceraldehyde 3-phosphate dehydrogenase (phosphorylating): gap (QEG98_15015).
(7) 3-Phospho-D-glyceroyl phosphate <=> 3-Phospho-D-glycerate. ATP + 3-Phospho-D-glycerate <=> ADP + 3-Phospho-D-glyceroyl phosphate (R01512, EC 2.7.2.3). Catalysed by phosphoglycerate kinase: QEG98_15020.
(8) 3-Phospho-D-glycerate <=> 2-Phospho-D-glycerate. 2-Phospho-D-glycerate <=> 3-Phospho-D-glycerate (R01518, EC 5.4.2.11, 5.4.2.12). Catalysed by 2,3-bisphosphoglycerate-dependent phosphoglycerate mutase: QEG98_30350; 2,3-bisphosphoglycerate-independent phosphoglycerate mutase: gpmI (QEG98_06935); 2,3-bisphosphoglycerate-dependent phosphoglycerate mutase: QEG98_13625.
(9) 2-Phospho-D-glycerate <=> Phosphoenolpyruvate. 2-Phospho-D-glycerate <=> Phosphoenolpyruvate + H2O (R00658, EC 4.2.1.11). Catalysed by enolase 1/2/3: eno (QEG98_23970).
(10) Phosphoenolpyruvate <=> Pyruvate. ATP + Pyruvate <=> ADP + Phosphoenolpyruvate (R00200, EC 2.7.1.40). Catalysed by pyruvate kinase: pyk (QEG98_18840), pyk (QEG98_35205).

[Reaction sequence 3]
(1) ADP <=> dADP. dADP + Thioredoxin disulfide + H2O <=> Thioredoxin + ADP (R02017, EC 1.17.4.1). Catalysed by ribonucleoside-diphosphate reductase alpha chain: QEG98_15650, QEG98_27465; ribonucleoside-diphosphate reductase beta chain: QEG98_27470.
(2) dADP <=> dATP. ATP + dADP <=> ADP + dATP (R01137, EC 2.7.4.6). Catalysed by nucleoside-diphosphate kinase: ndk (QEG98_18995).
(3) New starting compound: GDP <=> dGDP. dGDP + Thioredoxin disulfide + H2O <=> GDP + Thioredoxin (R02019, EC 1.17.4.1). Catalysed by ribonucleoside-diphosphate reductase alpha chain: QEG98_15650, QEG98_27465; ribonucleoside-diphosphate reductase beta chain: QEG98_27470.
(4) dGDP <=> dGTP. ATP + dGDP <=> ADP + dGTP (R01857, EC 2.7.4.6). Catalysed by nucleoside-diphosphate kinase: ndk.
(5) New starting compound: CDP <=> dCDP. dCDP + Thioredoxin disulfide + H2O <=> Thioredoxin + CDP (R02024, EC 1.17.4.1). Catalysed by ribonucleoside-diphosphate reductase alpha chain: QEG98_15650, QEG98_27465; ribonucleoside-diphosphate reductase beta chain: QEG98_27470.
(6) dCDP <=> dCTP. ATP + dCDP <=> ADP + dCTP (R02326, EC 2.7.4.6). Catalysed by nucleoside-diphosphate kinase: ndk.
(7) New starting compound: UDP <=> dUDP. dUDP + Thioredoxin disulfide + H2O <=> Thioredoxin + UDP (R02018, EC 1.17.4.1). Catalysed by ribonucleoside-diphosphate reductase alpha chain: QEG98_15650, QEG98_27465; ribonucleoside-diphosphate reductase beta chain: QEG98_27470.
(8) dUDP <=> dUTP. ATP + dUDP <=> ADP + dUTP (R02331, EC 2.7.4.6). Catalysed by nucleoside-diphosphate kinase: ndk.

[Reaction sequence 4]
(1) Oxaloacetate + Acetyl-CoA <=> Citrate. Citrate + CoA <=> Acetyl-CoA + H2O + Oxaloacetate (R00351, EC 2.3.3.1). Catalysed by citrate synthase: QEG98_02510, QEG98_18860.
(2) Citrate <=> Isocitrate. Citrate <=> cis-Aconitate + H2O (R01325, EC 4.2.1.3). Catalysed by aconitate hydratase: acnA (QEG98_07560). Then: Isocitrate <=> cis-Aconitate + H2O (R01900, EC 4.2.1.3). Catalysed by aconitate hydratase: acnA. Alternatively: Citrate <=> Isocitrate (R01324, EC 4.2.1.3). Catalysed by aconitate hydratase: acnA.
(3) Isocitrate <=> 2-Oxoglutarate. Isocitrate + NADP+ <=> Oxalosuccinate + NADPH + H+ (R01899, EC 1.1.1.42). Catalysed by isocitrate dehydrogenase: icd (QEG98_18965). Then: Oxalosuccinate <=> 2-Oxoglutarate + CO2 (R00268, EC 1.1.1.42). Catalysed by isocitrate dehydrogenase: icd. Alternatively: Isocitrate + NADP+ <=> 2-Oxoglutarate + CO2 + NADPH + H+ (R00267, EC 1.1.1.42). Catalysed by isocitrate dehydrogenase: icd. Alternatively: Isocitrate + NAD+ <=> 2-Oxoglutarate + CO2 + NADH + H+ (R00709, EC 1.1.1.41). Catalysed by isocitrate dehydrogenase (NAD+): QEG98_35405.

[Reaction sequence 5]
(1) GTP <=> Formamidopyrimidine nucleoside triphosphate. GTP + H2O <=> Formamidopyrimidine nucleoside triphosphate (R00428, EC 3.5.4.16). Catalysed by GTP cyclohydrolase IA: folE (QEG98_15780).
(2) Formamidopyrimidine nucleoside triphosphate <=> 2,5-Diaminopyrimidine nucleoside triphosphate. Formamidopyrimidine nucleoside triphosphate + H2O <=> 2,5-Diaminopyrimidine nucleoside triphosphate + Formate (R05046, EC 3.5.4.16). Catalysed by GTP cyclohydrolase IA: folE.
(3) 2,5-Diaminopyrimidine nucleoside triphosphate <=> 2,5-Diamino-6-(5'-triphosphoryl-3',4'-trihydroxy-2'-oxopentyl)-amino-4-oxopyrimidine (R05048, EC 3.5.4.16). Catalysed by GTP cyclohydrolase IA: folE.
(4) 2,5-Diamino-6-(5'-triphosphoryl-3',4'-trihydroxy-2'-oxopentyl)-amino-4-oxopyrimidine <=> 7,8-Dihydroneopterin 3'-triphosphate. 7,8-Dihydroneopterin 3'-triphosphate + H2O <=> 2,5-Diamino-6-(5'-triphosphoryl-3',4'-trihydroxy-2'-oxopentyl)-amino-4-oxopyrimidine (R04639, EC 3.5.4.16). Catalysed by GTP cyclohydrolase IA: folE.
(5) 7,8-Dihydroneopterin 3'-triphosphate <=> 6-Carboxy-5,6,7,8-tetrahydropterin. 7,8-Dihydroneopterin 3'-triphosphate + H2O <=> 6-Carboxy-5,6,7,8-tetrahydropterin + Acetaldehyde + Triphosphate (R09959, EC 4.1.2.50). Catalysed by 6-pyruvoyltetrahydropterin/6-carboxytetrahydropterin synthase: queD (QEG98_38390).
(6) 6-Carboxy-5,6,7,8-tetrahydropterin <=> 7-Carboxy-7-carbaguanine. 6-Carboxy-5,6,7,8-tetrahydropterin <=> 7-Carboxy-7-carbaguanine + Ammonia (R10002, EC 4.3.99.3). Catalysed by 7-carboxy-7-deazaguanine synthase: QEG98_02875.
(7) 7-Carboxy-7-carbaguanine <=> 7-Cyano-7-carbaguanine. 2 ATP + Ammonia + 7-Carboxy-7-carbaguanine <=> 2 AMP + 2 Diphosphate + 7-Cyano-7-carbaguanine (R09978, EC 6.3.4.20). Catalysed by 7-cyano-7-deazaguanine synthase: queC (QEG98_35790).
(8) 7-Cyano-7-carbaguanine <=> 7-Aminomethyl-7-carbaguanine. 7-Aminomethyl-7-carbaguanine + 2 NADP+ <=> 7-Cyano-7-carbaguanine + 2 NADPH + 2 H+ (R07605, EC 1.7.1.13). Catalysed by 7-cyano-7-deazaguanine reductase: queF (QEG98_35300).

[Reaction sequence 6]
(1) D-Fructose 6-phosphate <=> D-Glucosamine 6-phosphate. L-Glutamine + D-Fructose 6-phosphate <=> L-Glutamate + D-Glucosamine 6-phosphate (R00768, EC 2.6.1.16). Catalysed by glutamine---fructose-6-phosphate transaminase (isomerizing): glmS (QEG98_07695).
(2) D-Glucosamine 6-phosphate <=> alpha-D-Glucosamine 1-phosphate. alpha-D-Glucosamine 1-phosphate <=> D-Glucosamine 6-phosphate (R02060, EC 5.4.2.10). Catalysed by phosphoglucosamine mutase: glmM (QEG98_23325).
(3) alpha-D-Glucosamine 1-phosphate <=> N-Acetyl-alpha-D-glucosamine 1-phosphate. Acetyl-CoA + alpha-D-Glucosamine 1-phosphate <=> CoA + N-Acetyl-alpha-D-glucosamine 1-phosphate (R05332, EC 2.3.1.157). Catalysed by bifunctional UDP-N-acetylglucosamine pyrophosphorylase / glucosamine-1-phosphate N-acetyltransferase: glmU (QEG98_07690).
(4) N-Acetyl-alpha-D-glucosamine 1-phosphate <=> UDP-N-acetyl-alpha-D-glucosamine. UTP + N-Acetyl-alpha-D-glucosamine 1-phosphate <=> Diphosphate + UDP-N-acetyl-alpha-D-glucosamine (R00416, EC 2.7.7.23). Catalysed by bifunctional UDP-N-acetylglucosamine pyrophosphorylase / glucosamine-1-phosphate N-acetyltransferase: glmU.
(5) UDP-N-acetyl-alpha-D-glucosamine <=> UDP-N-acetyl-3-(1-carboxyvinyl)-D-glucosamine. Phosphoenolpyruvate + UDP-N-acetyl-alpha-D-glucosamine <=> UDP-N-acetyl-3-(1-carboxyvinyl)-D-glucosamine + Orthophosphate (R00660, EC 2.5.1.7). Catalysed by UDP-N-acetylglucosamine 1-carboxyvinyltransferase: murA (QEG98_26670).
(6) UDP-N-acetyl-3-(1-carboxyvinyl)-D-glucosamine <=> UDP-N-acetylmuramate. UDP-N-acetylmuramate + NAD+ <=> UDP-N-acetyl-3-(1-carboxyvinyl)-D-glucosamine + NADH + H+ (R03191, EC 1.3.1.98). Catalysed by UDP-N-acetylmuramate dehydrogenase: murB (QEG98_30750). Alternatively: UDP-N-acetylmuramate + NADP+ <=> UDP-N-acetyl-3-(1-carboxyvinyl)-D-glucosamine + NADPH + H+ (R03192, EC 1.3.1.98). Catalysed by UDP-N-acetylmuramate dehydrogenase: murB.

[Reaction sequence 7]
(1) Acetyl-CoA + Oxaloacetate <=> Citrate. Reaction R00351 (QEG98_02510, QEG98_18860), as in step 1 of reaction sequence 4.
(2) Citrate <=> cis-Aconitate. Reaction R01325 (acnA), as in step 2 of reaction sequence 4.
(3) cis-Aconitate <=> Isocitrate. Reaction R01900 (acnA), as in step 2 of reaction sequence 4.
(4) Isocitrate <=> Glyoxylate. Isocitrate <=> Succinate + Glyoxylate (R00479, EC 4.1.3.1). Catalysed by isocitrate/methylisocitrate lyase: aceA (QEG98_35945).
(5) Acetyl-CoA + Glyoxylate <=> (S)-Malate. (S)-Malate + CoA <=> Acetyl-CoA + H2O + Glyoxylate (R00472, EC 2.3.3.9). Catalysed by malate synthase: aceB (QEG98_35940).
(6) (S)-Malate <=> Oxaloacetate. (S)-Malate + NAD+ <=> Oxaloacetate + NADH + H+ (R00342, EC 1.1.1.37). Catalysed by malate dehydrogenase: mdh (QEG98_18970).

[Reaction sequence 8 (genes listed for only part of it)]
(1) Geranylgeranyl diphosphate <=> Prephytoene diphosphate. 2 Geranylgeranyl diphosphate <=> Diphosphate + Prephytoene diphosphate (R02065, EC 2.5.1.32). Catalysed by 15-cis-phytoene synthase: QEG98_05180.
(2) Prephytoene diphosphate <=> 15-cis-Phytoene. Prephytoene diphosphate <=> Diphosphate + 15-cis-Phytoene (R04218, EC 2.5.1.32). Catalysed by 15-cis-phytoene synthase: QEG98_05180.
(3) 15-cis-Phytoene <=> 15,9'-dicis-Phytofluene. Reaction R09653. No gene is listed for this step.
(4) 15,9'-dicis-Phytofluene <=> 9,15,9'-tricis-zeta-Carotene. Reaction R09654. No gene is listed for this step.
(5) 9,15,9'-tricis-zeta-Carotene <=> 9,9'-dicis-zeta-Carotene. Reaction R09655. No gene is listed for this step.
(6) 9,9'-dicis-zeta-Carotene <=> 7,9,9'-tricis-Neurosporene. Reaction R09656. No gene is listed for this step.
(7) 7,9,9'-tricis-Neurosporene <=> 7,9,7',9'-tetracis-Lycopene. Reaction R09658. No gene is listed for this step.
(8) 7,9,7',9'-tetracis-Lycopene <=> Lycopene. Reaction R07512. No gene is listed for this step.
(9) From the product of step 2: 15-cis-Phytoene <=> all-trans-Phytofluene. 15-cis-Phytoene + Acceptor <=> all-trans-Phytofluene + Reduced acceptor (R09692, EC 1.3.99.28, 1.3.99.29, 1.3.99.31). Catalysed by phytoene desaturase: crtI (QEG98_05175), crtI (QEG98_21690), crtI (QEG98_38765).
(10) all-trans-Phytofluene <=> all-trans-zeta-Carotene. all-trans-Phytofluene + Acceptor <=> all-trans-zeta-Carotene + Reduced acceptor (R04787, EC 1.3.99.28, 1.3.99.29, 1.3.99.31). Catalysed by phytoene desaturase: crtI.
(11) all-trans-zeta-Carotene <=> all-trans-Neurosporene. all-trans-zeta-Carotene + Reduced acceptor + Oxygen <=> all-trans-Neurosporene + 2 H2O + Acceptor (R04798, EC 1.3.99.26, 1.3.99.28, 1.3.99.31). Catalysed by phytoene desaturase: crtI.
(12) all-trans-Neurosporene <=> Lycopene. all-trans-Neurosporene + Reduced acceptor + Oxygen <=> Lycopene + Acceptor + 2 H2O (R04800, EC 1.3.99.26, 1.3.99.31). Catalysed by phytoene desaturase: crtI.

[Reaction sequence 9]
(1) D-Glucose 1-phosphate <=> ADP-glucose. ATP + D-Glucose 1-phosphate <=> Diphosphate + ADP-glucose (R00948, EC 2.7.7.27). Catalysed by glucose-1-phosphate adenylyltransferase: glgC (QEG98_08570).
(2) ADP-glucose <=> Amylose. ADP-glucose + Amylose <=> ADP + Amylose (R02421, EC 2.4.1.21). Catalysed by starch synthase: glgA (QEG98_07180).
(3) Amylose <=> Starch (R02110, EC 2.4.1.18). Catalysed by 1,4-alpha-glucan branching enzyme: glgB (QEG98_19675), QEG98_29480; 1,4-alpha-glucan branching enzyme: QEG98_16015.
(4) Starch <=> Maltodextrin. Starch + n H2O <=> (n+1) Maltodextrin (R11261, EC 3.2.1.68). Catalysed by isoamylase: glgX (QEG98_02645), glgX (QEG98_08620), QEG98_29575.
(5) Maltodextrin <=> 1-alpha-D-[(1->4)-alpha-D-Glucosyl](n-1)-alpha-D-glucopyranoside (R01824, EC 5.4.99.15). Catalysed by (1->4)-alpha-D-glucan 1-alpha-D-glucosylmutase: treY (QEG98_08615).
(6) 1-alpha-D-[(1->4)-alpha-D-Glucosyl](n-1)-alpha-D-glucopyranoside <=> alpha,alpha-Trehalose. 1-alpha-D-[(1->4)-alpha-D-Glucosyl](n-1)-alpha-D-glucopyranoside + H2O <=> alpha,alpha-Trehalose + Maltodextrin (R11256, EC 3.2.1.141). Catalysed by maltooligosyltrehalose trehalohydrolase: treZ (QEG98_03210).

[Reaction sequence 10]
(1) UDP <=> dUDP. Reaction R02018 (QEG98_15650, QEG98_27465, QEG98_27470), as in step 7 of reaction sequence 3.
(2) dUDP <=> dUTP. Reaction R02331 (ndk), as in step 8 of reaction sequence 3.
(3) dUTP <=> dUMP. dUTP + H2O <=> dUMP + Diphosphate (R02100, EC 3.6.1.23). Catalysed by dUTP diphosphatase: dut (QEG98_11125).
(4) dUMP <=> dTMP. dUMP + 5,10-Methylenetetrahydrofolate <=> Dihydrofolate + dTMP (R02101, EC 2.1.1.45). Catalysed by thymidylate synthase: QEG98_32660.
(5) dTMP <=> dTDP. ATP + dTMP <=> ADP + dTDP (R02094, EC 2.7.4.9). Catalysed by dTMP kinase: tmk (QEG98_18275).
(6) dTDP <=> dTTP. ATP + dTDP <=> ADP + dTTP (R02093, EC 2.7.4.6). Catalysed by nucleoside-diphosphate kinase: ndk.

[Reaction sequence 11 (genes listed for only part of it)]
(1) AMP <=> IMP. Reaction R00181. No gene is listed for this step.
(2) IMP <=> Inosine. IMP + H2O <=> Inosine + Orthophosphate (R01126, EC 3.1.3.5). Catalysed by 5'/3'-nucleotidase: surE (QEG98_23965); 5'-nucleotidase / UDP-sugar diphosphatase: QEG98_11795, QEG98_14095, QEG98_23390.
(3) From the substrate of step 1: AMP <=> Adenosine. AMP + H2O <=> Adenosine + Orthophosphate (R00183, EC 3.1.3.5). Catalysed by 5'/3'-nucleotidase: surE; 5'-nucleotidase / UDP-sugar diphosphatase: QEG98_11795, QEG98_14095, QEG98_23390.
(4) Adenosine <=> Inosine. Adenosine + H2O <=> Inosine + Ammonia (R01560, EC 3.5.4.4). Catalysed by adenosine deaminase: add (QEG98_08535), QEG98_16220; purine-nucleoside/S-methyl-5'-thioadenosine phosphorylase / adenosine deaminase: pgeF (QEG98_16035).
(5) Inosine <=> Hypoxanthine. Inosine + Orthophosphate <=> Hypoxanthine + alpha-D-Ribose 1-phosphate (R01863, EC 2.4.2.1). Catalysed by purine-nucleoside phosphorylase: deoD (QEG98_12165); purine-nucleoside/S-methyl-5'-thioadenosine phosphorylase / adenosine deaminase: pgeF.
(6) Hypoxanthine <=> Xanthine. Hypoxanthine + NAD+ + H2O <=> Xanthine + NADH + H+ (R01768, EC 1.17.1.4). Catalysed by xanthine dehydrogenase small subunit: xdhA (QEG98_16850); xanthine dehydrogenase large subunit: QEG98_16840.
(7) Xanthine <=> Urate. Xanthine + NAD+ + H2O <=> Urate + NADH + H+ (R02103, EC 1.17.1.4). Catalysed by xanthine dehydrogenase small subunit: xdhA; xanthine dehydrogenase large subunit: QEG98_16840.

[Reaction sequence 12]
(1) IMP <=> Xanthosine 5'-phosphate. IMP + NAD+ + H2O <=> Xanthosine 5'-phosphate + NADH + H+ (R01130, EC 1.1.1.205). Catalysed by IMP dehydrogenase: guaB (QEG98_20175).
(2) Xanthosine 5'-phosphate <=> GMP. ATP + Xanthosine 5'-phosphate + Ammonia <=> AMP + Diphosphate + GMP (R01230, EC 6.3.5.2). Catalysed by GMP synthase (glutamine-hydrolysing): guaA (QEG98_20165), QEG98_20445, QEG98_30925. Alternatively: ATP + Xanthosine 5'-phosphate + L-Glutamine + H2O <=> AMP + Diphosphate + GMP + L-Glutamate (R01231, EC 6.3.5.2). Catalysed by GMP synthase (glutamine-hydrolysing): guaA, QEG98_20445, QEG98_30925.
(3) GMP <=> GDP. ATP + GMP <=> ADP + GDP (R00332, EC 2.7.4.8). Catalysed by guanylate kinase: gmk (QEG98_25415).
(4) GDP <=> GTP. ATP + GDP <=> ADP + GTP (R00330, EC 2.7.4.6). Catalysed by nucleoside-diphosphate kinase: ndk.

[Reaction sequence 13]
(1) UMP <=> UDP. ATP + UMP <=> ADP + UDP (R00158, EC 2.7.4.22). Catalysed by uridylate kinase: pyrH (QEG98_29380).
(2) UDP <=> UTP. ATP + UDP <=> ADP + UTP (R00156, EC 2.7.4.6). Catalysed by nucleoside-diphosphate kinase: ndk.
(3) UTP <=> CTP. ATP + UTP + Ammonia <=> ADP + Orthophosphate + CTP (R00571, EC 6.3.4.2). Catalysed by CTP synthase: QEG98_06305. Alternatively: ATP + UTP + L-Glutamine + H2O <=> ADP + Orthophosphate + CTP + L-Glutamate (R00573, EC 6.3.4.2). Catalysed by CTP synthase: QEG98_06305.
(4) CTP <=> CDP. ATP + CDP <=> ADP + CTP (R00570, EC 2.7.4.6). Catalysed by nucleoside-diphosphate kinase: ndk.

[Reaction sequence 14]
(1) D-Fructose 6-phosphate + D-Glyceraldehyde 3-phosphate <=> D-Erythrose 4-phosphate + D-Xylulose 5-phosphate (R01067, EC 2.2.1.1). Catalysed by transketolase: tkt (QEG98_41160).
(2) D-Erythrose 4-phosphate + D-Fructose 6-phosphate <=> Sedoheptulose 7-phosphate + D-Glyceraldehyde 3-phosphate. Sedoheptulose 7-phosphate + D-Glyceraldehyde 3-phosphate <=> D-Erythrose 4-phosphate + D-Fructose 6-phosphate (R08575, EC 2.2.1.2). Catalysed by transaldolase: fsa (QEG98_32550).
(3) Sedoheptulose 7-phosphate + D-Glyceraldehyde 3-phosphate <=> D-Ribose 5-phosphate + D-Xylulose 5-phosphate (R01641, EC 2.2.1.1). Catalysed by transketolase: tkt.
(4) D-Xylulose 5-phosphate <=> D-Ribulose 5-phosphate. D-Ribulose 5-phosphate <=> D-Xylulose 5-phosphate (R01529, EC 5.1.3.1). Catalysed by ribulose-phosphate 3-epimerase: rpe (QEG98_35195).
(5) D-Ribulose 5-phosphate <=> D-Ribose 5-phosphate. D-Ribose 5-phosphate <=> D-Ribulose 5-phosphate (R01056, EC 5.3.1.6). Catalysed by ribose 5-phosphate isomerase A: rpiA (QEG98_30135); ribose 5-phosphate isomerase B: rpiB (QEG98_25740).

[Reaction sequence 15]
(1) L-Methionine <=> S-Adenosyl-L-methionine. Orthophosphate + Diphosphate + S-Adenosyl-L-methionine <=> ATP + L-Methionine + H2O (R00177, EC 2.5.1.6). Catalysed by S-adenosylmethionine synthetase: metK (QEG98_36370).
(2) S-Adenosyl-L-methionine <=> S-Adenosyl-L-homocysteine. S-Adenosyl-L-methionine + DNA cytosine <=> S-Adenosyl-L-homocysteine + 5-Methylcytosine in DNA (R04858, EC 2.1.1.37). Catalysed by DNA (cytosine-5)-methyltransferase 1: QEG98_00790.
(3) S-Adenosyl-L-homocysteine <=> L-Homocysteine. S-Adenosyl-L-homocysteine + H2O <=> Adenosine + L-Homocysteine (R00192, EC 3.13.2.1). Catalysed by adenosylhomocysteinase: ahcY (QEG98_36365).
(4) L-Serine + L-Homocysteine <=> L-Cystathionine. L-Serine + L-Homocysteine <=> L-Cystathionine + H2O (R01290, EC 4.2.1.22). Catalysed by cystathionine beta-synthase: QEG98_10935.

[Reaction sequence 16]
(1) IMP <=> N6-(1,2-Dicarboxyethyl)-AMP. GTP + IMP + L-Aspartate <=> GDP + Orthophosphate + N6-(1,2-Dicarboxyethyl)-AMP (R01135, EC 6.3.4.4). Catalysed by adenylosuccinate synthase: QEG98_13875.
(2) N6-(1,2-Dicarboxyethyl)-AMP <=> AMP. N6-(1,2-Dicarboxyethyl)-AMP <=> Fumarate + AMP (R01083, EC 4.3.2.2). Catalysed by adenylosuccinate lyase: purB (QEG98_11150).
(3) AMP <=> ADP. ATP + AMP <=> 2 ADP (R00127, EC 2.7.4.3). Catalysed by adenylate kinase: QEG98_17805.
(4) ADP <=> ATP. ATP + NDP <=> ADP + Nucleoside triphosphate (R00331, EC 2.7.4.6). Catalysed by nucleoside-diphosphate kinase: ndk.

[Reaction sequence 17]
(1) L-Arginine <=> Agmatine. L-Arginine <=> Agmatine + CO2 (R00566, EC 4.1.1.19). Catalysed by arginine decarboxylase: speA (QEG98_14590).
(2) Agmatine <=> Putrescine. Agmatine + H2O <=> Putrescine + Urea (R01157, EC 3.5.3.11). Catalysed by agmatinase: QEG98_23840.
(3) New starting compound: S-Adenosyl-L-methionine <=> S-Adenosylmethioninamine. S-Adenosyl-L-methionine + H+ <=> S-Adenosylmethioninamine + CO2 (R00178, EC 4.1.1.50). Catalysed by S-adenosylmethionine decarboxylase: QEG98_06805.
(4) S-Adenosylmethioninamine + Putrescine <=> Spermidine. S-Adenosylmethioninamine + Putrescine <=> 5'-Methylthioadenosine + Spermidine (R01920, EC 2.5.1.16). Catalysed by spermidine synthase: QEG98_06825, QEG98_30080, QEG98_34935.

[Reaction sequence 18]
(1) Sulfate <=> Adenylyl sulfate. ATP + Sulfate <=> Diphosphate + Adenylyl sulfate (R00529, EC 2.7.7.4). Catalysed by sulfate adenylyltransferase subunit 1: QEG98_12330; sulfate adenylyltransferase subunit 2: cysD (QEG98_12345).
(2) Adenylyl sulfate <=> 3'-Phosphoadenylyl sulfate. ATP + Adenylyl sulfate <=> ADP + 3'-Phosphoadenylyl sulfate (R00509, EC 2.7.1.25). Catalysed by adenylylsulfate kinase: cysC (QEG98_18655), cysC (QEG98_21765).
(3) 3'-Phosphoadenylyl sulfate <=> Sulfite. Thioredoxin + 3'-Phosphoadenylyl sulfate <=> Thioredoxin disulfide + Sulfite + Adenosine 3',5'-bisphosphate (R02021, EC 1.8.4.8). Catalysed by phosphoadenosine phosphosulfate reductase: QEG98_12360.
(4) Sulfite <=> Hydrogen sulfide. Hydrogen sulfide + 3 NADP+ + 3 H2O <=> Sulfite + 3 NADPH + 3 H+ (R00858, EC 1.8.1.2). Catalysed by sulfite reductase (NADPH) flavoprotein alpha-component: QEG98_12325; sulfite reductase (NADPH) hemoprotein beta-component: cysI (QEG98_12320).

[Reaction sequence 19]
(1) Glycine + Lipoylprotein <=> [Protein]-S8-aminomethyldihydrolipoyllysine + CO2 (R03425, EC 1.4.4.2). Catalysed by glycine cleavage system P protein (glycine dehydrogenase): gcvP (QEG98_16285).
(2) [Protein]-S8-aminomethyldihydrolipoyllysine + Tetrahydrofolate <=> Dihydrolipoylprotein + 5,10-Methylenetetrahydrofolate + Ammonia (R04125, EC 2.1.2.10). Catalysed by glycine cleavage system T protein (aminomethyltransferase): gcvT (QEG98_16275).
(3) Dihydrolipoylprotein <=> Lipoylprotein. Dihydrolipoylprotein + NAD+ <=> Lipoylprotein + NADH + H+ (R03815, EC 1.8.1.4). Catalysed by dihydrolipoyl dehydrogenase: lpdA (QEG98_22530).
(4) From the substrate of step 2: Glycine + Tetrahydrofolate <=> Ammonia + 5,10-Methylenetetrahydrofolate. Glycine + Tetrahydrofolate + NAD+ <=> 5,10-Methylenetetrahydrofolate + Ammonia + CO2 + NADH + H+ (R01221, EC 1.4.1.27). Catalysed by glycine cleavage system P protein (glycine dehydrogenase): gcvP; dihydrolipoyl dehydrogenase: lpdA; glycine cleavage system T protein (aminomethyltransferase): gcvT; glycine cleavage system H protein: gcvH (QEG98_16280).

[Reaction sequence 20 (genes listed for only part of it)]
(1) Acetyl-CoA <=> Malonyl-CoA. ATP + Acetyl-CoA + HCO3- <=> ADP + Orthophosphate + Malonyl-CoA (R00742, EC 6.4.1.2). Catalysed by acetyl-CoA carboxylase, biotin carboxylase subunit: accC (QEG98_06390), QEG98_30710, accC (QEG98_31680); acetyl-CoA carboxylase carboxyl transferase subunit alpha: QEG98_21560; acetyl-CoA carboxylase carboxyl transferase subunit beta: accD (QEG98_14350); acetyl-CoA carboxylase biotin carboxyl carrier protein: QEG98_30705, accB (QEG98_31685).
(2) Malonyl-CoA <=> Malonyl-[acyl-carrier protein]. Malonyl-CoA + Acyl-carrier protein <=> CoA + Malonyl-[acyl-carrier protein] (R01626, EC 2.3.1.39). Catalysed by [acyl-carrier-protein] S-malonyltransferase: fabD (QEG98_25760).
(3) From the substrate of step 1: Acetyl-CoA <=> Acetyl-[acyl-carrier protein]. Reaction R01624. No gene is listed for this step.
(4) Acetyl-[acyl-carrier protein] + Malonyl-[acyl-carrier protein] <=> Acetoacetyl-[acp]. Acetyl-[acyl-carrier protein] + Malonyl-[acyl-carrier protein] <=> Acetoacetyl-[acp] + CO2 + Acyl-carrier protein (R04355, EC 2.3.1.179, 2.3.1.41). Catalysed by 3-oxoacyl-[acyl-carrier-protein] synthase I: QEG98_00240, QEG98_01470, QEG98_11235, QEG98_36750, QEG98_38835, QEG98_40575; 3-oxoacyl-[acyl-carrier-protein] synthase II: fabF (QEG98_25745), QEG98_32240, QEG98_35700, QEG98_35705, QEG98_35725, QEG98_35730.
  Alternative to steps 3-4: Acetyl-CoA + Malonyl-[acyl-carrier protein] <=> Acetoacetyl-[acp]. Acetyl-CoA + Malonyl-[acyl-carrier protein] <=> Acetoacetyl-[acp] + CoA + CO2 (R10707, EC 2.3.1.180). Catalysed by 3-oxoacyl-[acyl-carrier-protein] synthase III: QEG98_01290, QEG98_04915, QEG98_40515, QEG98_41120.

[Reaction sequence 21]
(1) D-Glucose 1-phosphate <=> dTDP-glucose. dTTP + D-Glucose 1-phosphate <=> Diphosphate + dTDP-glucose (R02328, EC 2.7.7.24). Catalysed by glucose-1-phosphate thymidylyltransferase: rfbA (QEG98_24910).
(2) dTDP-glucose <=> dTDP-4-oxo-6-deoxy-D-glucose. dTDP-glucose <=> dTDP-4-oxo-6-deoxy-D-glucose + H2O (R06513, EC 4.2.1.46). Catalysed by dTDP-glucose 4,6-dehydratase: QEG98_18795, rfbB (QEG98_24920).
(3) dTDP-4-oxo-6-deoxy-D-glucose <=> dTDP-4-dehydro-beta-L-rhamnose (R06514, EC 5.1.3.13). Catalysed by dTDP-4-dehydrorhamnose 3,5-epimerase: rfbC (QEG98_24905).
(4) dTDP-4-dehydro-beta-L-rhamnose <=> dTDP-L-rhamnose. dTDP-L-rhamnose + NADP+ <=> dTDP-4-dehydro-beta-L-rhamnose + NADPH + H+ (R02777, EC 1.1.1.133). Catalysed by dTDP-4-dehydrorhamnose reductase: QEG98_24915.

[Reaction sequence 22]
(1) Octanoyl-[acp] <=> [Lipoyl-carrier protein E2]-N6-octanoyl-L-lysine. Octanoyl-[acp] + Lipoyl-carrier protein E2 <=> [Lipoyl-carrier protein E2]-N6-octanoyl-L-lysine + Acyl-carrier protein (R12427, EC 2.3.1.181). Catalysed by lipoyl(octanoyl) transferase: lipB (QEG98_22510).
(2) [Lipoyl-carrier protein E2]-N6-octanoyl-L-lysine <=> Enzyme N6-(dihydrolipoyl)lysine. [Lipoyl-carrier protein E2]-N6-octanoyl-L-lysine + [Fe-S] cluster scaffold protein carrying a [4Fe-4S]2+ cluster + 2 S-Adenosyl-L-methionine + 2 Reduced [2Fe-2S] ferredoxin + 8 H+ <=> Enzyme N6-(dihydrolipoyl)lysine + [Fe-S] cluster scaffold protein + 2 Hydrogen sulfide + 4 Fe2+ + 2 L-Methionine + 2 5'-Deoxyadenosine + 2 Oxidized [2Fe-2S] ferredoxin (R12423, EC 2.8.1.8). Catalysed by lipoyl synthase: lipA (QEG98_22525).
(3) From the substrate of step 1: Octanoyl-[acp] <=> [Glycine cleavage system H]-N6-octanoyl-L-lysine. Octanoyl-[acp] + Glycine cleavage system H <=> [Glycine cleavage system H]-N6-octanoyl-L-lysine + Acyl-carrier protein (R12428, EC 2.3.1.181). Catalysed by lipoyl(octanoyl) transferase: lipB.
(4) [Glycine cleavage system H]-N6-octanoyl-L-lysine <=> Dihydrolipoylprotein. [Glycine cleavage system H]-N6-octanoyl-L-lysine + [Fe-S] cluster scaffold protein carrying a [4Fe-4S]2+ cluster + 2 S-Adenosyl-L-methionine + 2 Reduced [2Fe-2S] ferredoxin + 8 H+ <=> Dihydrolipoylprotein + [Fe-S] cluster scaffold protein + 2 Hydrogen sulfide + 4 Fe2+ + 2 L-Methionine + 2 5'-Deoxyadenosine + 2 Oxidized [2Fe-2S] ferredoxin (R12424, EC 2.8.1.8). Catalysed by lipoyl synthase: lipA.

[Reaction sequence 23]
(1) Hydroxyproline <=> cis-4-Hydroxy-D-proline (R03296, EC 5.1.1.8). Catalysed by 4-hydroxyproline epimerase: QEG98_34760.
(2) cis-4-Hydroxy-D-proline <=> 1-Pyrroline-4-hydroxy-2-carboxylate. cis-4-Hydroxy-D-proline + Acceptor <=> 1-Pyrroline-4-hydroxy-2-carboxylate + Reduced acceptor (R11428, EC 1.5.99.-). Catalysed by D-hydroxyproline dehydrogenase subunit beta: QEG98_34765; D-hydroxyproline dehydrogenase subunit alpha: QEG98_34775; D-hydroxyproline dehydrogenase subunit gamma: QEG98_34770.
(3) 1-Pyrroline-4-hydroxy-2-carboxylate <=> 2,5-Dioxopentanoate. 1-Pyrroline-4-hydroxy-2-carboxylate + H2O <=> 2,5-Dioxopentanoate + Ammonia (R02280, EC 3.5.4.22). Catalysed by 1-pyrroline-4-hydroxy-2-carboxylate deaminase: QEG98_34785.

The pathway described above: Metabolic pathways - Myxococcus sp. MxC21-1
KEGG pathway myx01100
Class: Pathway map
